# De Novo Triacylglycerol Biosynthesis TG(i-24:0/i-19:0/15:0) (PW151673)

Organism: Mus musculus
Category: Metabolic
Propagated by homology from PW044084

## Summary
A triglyceride (TG, triacylglycerol, TAG, or triacylglyceride) is an ester derived from glycerol and three fatty acids. Triglycerides are the main constituents of body fat in humans and other animals, as well as vegetable fat. They are also present in the blood to enable the bidirectional transference of adipose fat and blood glucose from the liver, and are a major component of human skin oils. (Wikipedia) De novo biosynthesis of triglycerides is also known as the phosphatidic acid pathway, and it is mainly associated with the liver and adipose tissue. All membrane-localized enzymes are coloured dark green in the image. First, dihydroxyacetone phosphate (or glycerone phosphate) from glycolysis is used by the cytosolic enzyme glycerol-3-phosphate dehydrogenase [NAD(+)] to synthesize sn-glycerol 3-phosphate. Second, the mitochondrial outer membrane enzyme glycerol-3-phosphate acyltransferase esterifies an acyl-group to the sn-1 position of sn-glycerol 3-phosphate to form 1-acyl-sn-glycerol 3-phosphate (lysophosphatidic acid or LPA). The next three steps are localized to the endoplasmic reticulum membrane. The enzyme 1-acyl-sn-glycerol-3-phosphate acyltransferase converts LPA into phosphatidic acid (1,2-diacyl-sn-glycerol 3-phosphate) by esterifying an acyl-group to the sn-2 position of the glycerol backbone. Next, magnesium-dependent phosphatidate phosphatase catalyzes the conversion of phosphatidic acid into diacylglycerol. Last, the enzyme diacylglycerol O-acyltransferase synthesizes triacylglycerol from diacylglycerol and a fatty acyl-CoA.

## Reactions among these elements
1. Dihydroxyacetone phosphate + NADH => Glycerol 3-phosphate + NAD; catalyst: Glycerol-3-phosphate dehydrogenase [NAD(+)], cytoplasmic (Gpd1)
2. Isotetracosanoyl-CoA + Glycerol 3-phosphate => Coenzyme A + LysoPA(i-24:0/0:0); catalyst: Glycerol-3-phosphate acyltransferase (Gpam)
3. LysoPA(i-24:0/0:0) + Isononadecanoyl-CoA => Coenzyme A + PA(i-24:0/i-19:0); catalyst: 1-Acyl-sn-glycerol-3-phosphate acyltransferase
4. PA(i-24:0/i-19:0) + Water => DG(i-24:0/i-19:0/0:0) + Phosphate; catalyst: Phosphatidate phosphatase
5. DG(i-24:0/i-19:0/0:0) + Pentadecanoyl-CoA => TG(i-24:0/i-19:0/15:0) + Coenzyme A; catalyst: Diacylglycerol O-acyltransferase

## Proteins
Glycerol-3-phosphate dehydrogenase [NAD(+)], cytoplasmic (Gpd1, P13707)

## Metabolites
Coenzyme A; DG(i-24:0/i-19:0/0:0); Dihydroxyacetone phosphate; Glycerol 3-phosphate; Hydrogen Ion; Isononadecanoyl-CoA; Isotetracosanoyl-CoA; LysoPA(i-24:0/0:0); NAD; NADH; PA(i-24:0/i-19:0); Pentadecanoyl-CoA; Phosphate; TG(i-24:0/i-19:0/15:0); Water